Cardiolipin Biosynthesis CL(22:6(4Z,7Z,10Z,13Z,16Z,19Z)/18:4(6Z,9Z,12Z,15Z)/22:5(7Z,10Z,13Z,16Z,19Z)/18:1(9Z)) (SMP0245198)

Organism: Homo sapiens
Category: Metabolite Pathway / Metabolic

Description
Cardiolipin (CL) is an important component of the inner mitochondrial membrane where it constitutes about 20% of the total lipid composition. It is essential for the optimal function of numerous enzymes that are involved in mitochondrial energy metabolism (Wikipedia). Cardiolipin biosynthesis occurs mainly in the mitochondria, but there also exists an alternative synthesis route for CDP-diacylglycerol that takes place in the endoplasmic reticulum. This second route may supplement this pathway. All membrane-localized enzymes are coloured dark green in the image. First, dihydroxyacetone phosphate (or glycerone phosphate) from glycolysis is used by the cytosolic enzyme glycerol-3-phosphate dehydrogenase [NAD(+)] to synthesize sn-glycerol 3-phosphate. Second, the mitochondrial outer membrane enzyme glycerol-3-phosphate acyltransferase esterifies an acyl-group to the sn-1 position of sn-glycerol 3-phosphate to form 1-acyl-sn-glycerol 3-phosphate (lysophosphatidic acid or LPA). Third, the enzyme 1-acyl-sn-glycerol-3-phosphate acyltransferase converts LPA into phosphatidic acid (PA or 1,2-diacyl-sn-glycerol 3-phosphate) by esterifying an acyl-group to the sn-2 position of the glycerol backbone. PA is then transferred to the inner mitochondrial membrane to continue cardiolipin synthesis. Fourth, magnesium-dependent phosphatidate cytidylyltransferase catalyzes the conversion of PA into CDP-diacylglycerol. Fifth, CDP-diacylglycerol--glycerol-3-phosphate 3-phosphatidyltransferase synthesizes phosphatidylglycerophosphate (PGP). Sixth, phosphatidylglycerophosphatase and protein-tyrosine phosphatase dephosphorylates PGP to form phosphatidylglycerol (PG). Last, cardiolipin synthase catalyzes the synthesis of cardiolipin by transferring a phosphatidyl group from a second CDP-diacylglycerol to PG. It requires a divalent metal cation cofactor.

Reactions among these elements
1. Dihydroxyacetone phosphate + NADH => Glycerol 3-phosphate + NAD; enzyme: Glycerol-3-phosphate dehydrogenase [NAD(+)], cytoplasmic (GPD1)
2. Docosahexaenoyl-CoA + Glycerol 3-phosphate => Coenzyme A + LysoPA(22:6(4Z,7Z,10Z,13Z,16Z,19Z)/0:0); enzyme: Glycerol-3-phosphate acyltransferase (GPAM)

Proteins
Glycerol-3-phosphate dehydrogenase [NAD(+)], cytoplasmic (GPD1, P21695); 1-Acyl-sn-glycerol-3-phosphate acyltransferase epsilon (AGPAT5, Q9NUQ2); Phosphatidate cytidylyltransferase 2 (CDS2, O95674); CDP-diacylglycerol--glycerol-3-phosphate 3-phosphatidyltransferase, mitochondrial (PGS1, Q32NB8); Phosphatidylglycerophosphatase and protein-tyrosine phosphatase 1 (PTPMT1, Q8WUK0); Cardiolipin synthase (CRLS1, Q9UJA2); Glycerol-3-phosphate acyltransferase

Genes in the diagram
GPAM

Metabolites
CDP-DG(22:5(7Z,10Z,13Z,16Z,19Z)/18:1(9Z)); Coenzyme A; Cytidine monophosphate; Cytidine triphosphate; Dihydroxyacetone phosphate; Docosahexaenoyl-CoA; Glycerol 3-phosphate; Hydrogen Ion; LysoPA(22:6(4Z,7Z,10Z,13Z,16Z,19Z)/0:0); NAD; NADH; PA(22:6(4Z,7Z,10Z,13Z,16Z,19Z)/18:4(6Z,9Z,12Z,15Z)); PG(16:0/16:0); Phosphate; Pyrophosphate; Stearidonoyl-CoA; Water

References
PMID 16678169, PMID 21173190, PMID 22409430, PMID 16460752, PMID 24549054, PMID 7772607, PMID 14702039, PMID 17974005